A KEGG organism pathway
Organism: Paenibacillus sp. IHBB 10380 (Prokaryotes > Bacteria > Bacilli > Paenibacillus)
Projected from a reference pathway through KEGG orthologs, so not all of it need apply to this organism.

Genes
UB51_20220: UDP-phosphate N-acetylglucosaminyl 1-phosphate transferase [K02851; EC 2.7.8.33, 2.7.8.35]

The pathway described above: O-Antigen repeat unit biosynthesis - Paenibacillus sp. IHBB 10380
KEGG pathway pih00542
Class: Metabolism > Glycan biosynthesis and metabolism
